One subsystem of AOryzifermentans (Anna-cell/mimeco), a genome-scale metabolic model of an organism or community that the file does not name: 14 reactions and 5 genes.

reaction | equation | compartment | EC | gene rule | PMID
Ribulose Phosphate 3 Epimerase | L-ribulose-5-phosphate <=> L-Xylulose 5-phosphate | cytosol | 5.1.3.1 | WP_006116109.1 | -
D-ribose-5-phosphate aldose-ketose-isomerase | ribose-5-phosphate <=> D-Ribulose5-phosphate | cytosol | 5.3.1.6 | WP_006115829.1 | -
D-Ribulose-5-phosphate 3-epimerase | D-Ribulose5-phosphate <=> D-Xylulose5-phosphate | cytosol | 5.1.3.1 | WP_006116109.1 | -
D-Fructose 6-phosphate:D-glyceraldehyde-3-phosphate glycolaldehyde transferase | D-fructose-6-phosphate + Glyceraldehyde3-phosphate <=> D-Xylulose5-phosphate + D-Erythrose4-phosphate | cytosol | 2.2.1.1 | WP_089178333.1 or WP_089179569.1 | -
Sedoheptulose-7-phosphate:D-glyceraldehyde-3-phosphate glycolaldehyde transferase | Glyceraldehyde3-phosphate + Sedoheptulose7-phosphate <=> ribose-5-phosphate + D-Xylulose5-phosphate | cytosol | 2.2.1.1 | WP_089178333.1 or WP_089179569.1 | -
sedoheptulose-7-phosphate:D-glyceraldehyde-3-phosphate glycolaldehydetransferase | ribose-5-phosphate + Aminofructose 6-phosphate <=> Sedoheptulose7-phosphate + Iminoerythrose 4-phosphate | cytosol | 2.2.1.1 | WP_089178333.1 or WP_089179569.1 | -
sedoheptulose-7-phosphate:D-glyceraldehyde-3-phosphate glyceronetransferase | Glyceraldehyde3-phosphate + Sedoheptulose7-phosphate <=> D-fructose-6-phosphate + D-Erythrose4-phosphate | cytosol | 2.2.1.2 | WP_089179570.1 | -
beta-D-Fructose 6-phosphate:D-glyceraldehyde-3-phosphate glycolaldehyde transferase | Glyceraldehyde3-phosphate + 6-O-phosphonato-beta-D-fructofuranose <=> D-Xylulose5-phosphate + D-Erythrose4-phosphate | cytosol | 2.2.1.1 | WP_089178333.1 or WP_089179569.1 | -
D-xylulose-5-phosphate:thiamin diphosphate glycolaldehydetransferase | TPP + D-Xylulose5-phosphate <=> Glyceraldehyde3-phosphate + 2-(1,2-Dihydroxyethyl)-TPP | cytosol | 2.2.1.1 | WP_089178333.1 or WP_089179569.1 | -
Sedoheptulose-7-phosphate:D-glyceraldehyde-3-phosphate glycolaldehyde transferase | Glyceraldehyde3-phosphate + Sedoheptulose7-phosphate <=> D-Xylulose5-phosphate + alpha-D-Ribose 5-phosphate | cytosol | 2.2.1.1 | WP_089178333.1 or WP_089179569.1 | -
D-ribose-5-phosphate aldose-ketose-isomerase | alpha-D-Ribose 5-phosphate <=> D-Ribulose5-phosphate | cytosol | 5.3.1.6 | WP_006115829.1 | -
sedoheptulose-7-phosphate:D-glyceraldehyde-3-phosphate glycolaldehydetransferase | Aminofructose 6-phosphate + alpha-D-Ribose 5-phosphate <=> Sedoheptulose7-phosphate + Iminoerythrose 4-phosphate | cytosol | 2.2.1.1 | WP_089178333.1 or WP_089179569.1 | -
D-Sedoheptulose-7-phosphate:thiamin diphosphate glycolaldehydetransferase | TPP + Sedoheptulose7-phosphate <=> ribose-5-phosphate + 2-(1,2-Dihydroxyethyl)-TPP | cytosol | 2.2.1.1 | WP_089178333.1 or WP_089179569.1 | -
D-Sedoheptulose-7-phosphate:thiamin diphosphate glycolaldehydetransferase | TPP + Sedoheptulose7-phosphate <=> 2-(1,2-Dihydroxyethyl)-TPP + alpha-D-Ribose 5-phosphate | cytosol | 2.2.1.1 | WP_089178333.1 or WP_089179569.1 | -

Subsystem: pentose phosphate pathway (non-oxidative branch)